One subsystem of rm_C_griseus (natJimenez/eukaryo_methods), a genome-scale metabolic model of an organism or community that the file does not name: 3 reactions and 3 genes.
The model file names no subsystems; reactions are grouped by the subsystem or pathway that their identifiers have in BiGG, VMH, KEGG or MetaCyc, so a group may be only a fragment of its pathway.

1. 2,5-diamino-6-ribitylamino-4(3H)-pyrimidinone 5'-phosphate deaminase, EC 3.5.4.26
   2,5-diamino-6-(5-phospho-D-ribitylamino)pyrimidin-4(3H)-one + H+ + H2O -> ammonium + 5-amino-6-(5-phospho-D-ribitylamino)uracil  (system)
   Genes: EGW09317.1
   Evidence: PMID 11889103, 16730025
   KEGG R09377

2. riboflavin kinase, EC 2.7.1.26
   ATP + riboflavin -> ADP + FMN + H+  (system)
   Genes: EGW05199.1
   Rhea 14358; KEGG R00549

3. FAD synthetase;FMN adenylyltransferase, EC 2.7.7.2
   ATP + FMN + H+ -> FAD + diphosphate  (system)
   Genes: EGV98100.1 or EGW05199.1
   Rhea 17238; KEGG R00161

Genes: EGV98100.1, EGW05199.1, EGW09317.1

Subsystem: Riboflavin metabolism